Tetrahydrobiopterin metabolism in Staphylococcus aureus M0528
Subsystem of AGORA2 Staphylococcus aureus M0528, a genome-scale metabolic model of Staphylococcus aureus M0528, version 2.01. It holds 3 reactions and 2 genes.

1. 6, 7-Dihydropteridine Reductase, EC 1.5.1.34
   6,7-dihydrobiopterin + proton + Nicotinamide adenine dinucleotide - reduced -> Nicotinamide adenine dinucleotide + 5,6,7,8-tetrahydrobiopterin  (cytosol)
   Genes: U1M_RS09915
   MetaNetX MNXR97436

2. GTP Cyclohydrolase I, EC 3.5.4.16
   GTP + Water -> 7,8-dihydroneopterin 3-triphosphate(4-) + Formate + proton  (cytosol)
   Genes: 1158682.3.541_2.peg
   Rhea 17476; KEGG R00424; MetaNetX MNXR100453

3. NADPH:6, 7-Dihydropteridine Oxidoreductase Ec:1.5.1.34
   6,7-dihydrobiopterin + proton + Nicotinamide adenine dinucleotide phosphate - reduced -> Nicotinamide adenine dinucleotide phosphate + 5,6,7,8-tetrahydrobiopterin  (cytosol)
   Genes: U1M_RS09915
   MetaNetX MNXR105334

Genes: U1M_RS09915, 1158682.3.541_2.peg